Leukotriene metabolism in Homo sapiens (part 1 of 6)
Subsystem of ecModel_batch (SysBioChalmers/EnzymeConstrained_humanModels), a genome-scale metabolic model of Homo sapiens. It holds 1279 reactions and 135 genes.

- H+ + leukotriene E4 + NADPH + O2 => 20-hydroxy-LTE4 + H2O + NADP+ in the peroxisome. HMR_1287 (EC 1.14.13.34), no gene assigned.
- 20-hydroxy-LTE4 + NAD+ => pmet_HMR_1288 in the peroxisome. (arm), encoded by ADHFE1 or ADH6 or ADH5 or ADH4.
- 0.0064977 prot_Q8IWW8 [extracellular] + pmet_HMR_1288 [peroxisome] => 20-oxo-LTE4 [peroxisome] + H+ [peroxisome] + NADH [peroxisome]. (No1), encoded by ADHFE1.
- 20-oxo-LTE4 + H2O + NAD+ => pmet_HMR_1289 in the peroxisome. (arm), encoded by ALDH3A2 or ALDH2 or ALDH1B1 or ALDH9A1 or ALDH7A1.
- 7.9365e-05 prot_P51648 [extracellular] + pmet_HMR_1289 [peroxisome] => 20-COOH-LTE4 [peroxisome] + H+ [peroxisome] + NADH [peroxisome]. (No1), encoded by ALDH3A2.
- 20-COOH-LTE4 + ATP + CoA => pmet_HMR_1290_REV in the peroxisome. (reversible) (arm), encoded by ACSL4 or ACSL3 or SLC27A2 or ACSL1 or ACSL6 or ACSL5.
- 0.0095785 prot_O60488 [extracellular] + pmet_HMR_1290_REV [peroxisome] => 20-COOH-LTE4-CoA [peroxisome] + AMP [peroxisome] + PPi [peroxisome]. (reversible) (No1), encoded by ACSL4.
- 20-COOH-LTE4-CoA + AMP + PPi => pmet_HMR_1290 in the peroxisome. (arm), encoded by ACSL4 or ACSL3 or SLC27A2 or ACSL1 or ACSL6 or ACSL5.
- 0.00023148 prot_O60488 [extracellular] + pmet_HMR_1290 [peroxisome] => 20-COOH-LTE4 [peroxisome] + ATP [peroxisome] + CoA [peroxisome]. (No1), encoded by ACSL4.
- 0.00023148 prot_O95573 [extracellular] + pmet_HMR_1290 [peroxisome] => 20-COOH-LTE4 [peroxisome] + ATP [peroxisome] + CoA [peroxisome]. (No2), encoded by ACSL3.
- 0.00023148 prot_O14975 [extracellular] + pmet_HMR_1290 [peroxisome] => 20-COOH-LTE4 [peroxisome] + ATP [peroxisome] + CoA [peroxisome]. (No3), encoded by SLC27A2.
- 0.00023148 prot_P33121 [extracellular] + pmet_HMR_1290 [peroxisome] => 20-COOH-LTE4 [peroxisome] + ATP [peroxisome] + CoA [peroxisome]. (No4), encoded by ACSL1.
- 0.00023148 prot_Q9UKU0 [extracellular] + pmet_HMR_1290 [peroxisome] => 20-COOH-LTE4 [peroxisome] + ATP [peroxisome] + CoA [peroxisome]. (No5), encoded by ACSL6.
- 0.00023148 prot_Q9ULC5 [extracellular] + pmet_HMR_1290 [peroxisome] => 20-COOH-LTE4 [peroxisome] + ATP [peroxisome] + CoA [peroxisome]. (No6), encoded by ACSL5.
- 20-COOH-LTE4-CoA + O2 => pmet_HMR_1291 in the peroxisome. (arm), encoded by ACOX3 or ACOX1.
- 12.8601 prot_O15254 [extracellular] + pmet_HMR_1291 [peroxisome] => (18E)-20-oxo-20-CoA-LTE4 [peroxisome] + H2O2 [peroxisome]. (No1), encoded by ACOX3.
- (18E)-20-oxo-20-CoA-LTE4 [peroxisome] + H2O [peroxisome] + 1.5288e-07 prot_Q08426 [extracellular] => 18(R)-hydroxy-20-oxo-20-CoA-LTE4 [peroxisome]. (No1), encoded by EHHADH.
- 18(R)-hydroxy-20-oxo-20-CoA-LTE4 + NAD+ => pmet_HMR_1293 in the peroxisome. (arm), encoded by EHHADH or HSD17B4.
- 1.5288e-07 prot_Q08426 [extracellular] + pmet_HMR_1293 [peroxisome] => 20-COOH-18-oxo-LTE4-CoA [peroxisome] + H+ [peroxisome] + NADH [peroxisome]. (No1), encoded by EHHADH.
- 20-COOH-18-oxo-LTE4-CoA + CoA => pmet_HMR_1294 in the peroxisome. (arm), encoded by ACAA1 or MYO5B.
- 1.8769e-05 prot_P09110 [extracellular] + pmet_HMR_1294 [peroxisome] => acetyl-CoA [peroxisome] + omega-COOH-dinor-LTE4-CoA [peroxisome]. (No1), encoded by ACAA1.
- O2 + omega-COOH-dinor-LTE4-CoA => pmet_HMR_1296 in the peroxisome. (arm), encoded by ACOX3 or ACOX1.
- 12.8601 prot_O15254 [extracellular] + pmet_HMR_1296 [peroxisome] => 18-COOH-(16E)-dinor-LTE5-CoA [peroxisome] + 7 H+ [peroxisome]. (No1), encoded by ACOX3.
- 18-COOH-(16E)-dinor-LTE5-CoA + 6 H+ + NADPH => pmet_HMR_1297_REV in the peroxisome. (reversible) (arm), encoded by DECR1 or DECR2.
- 2.924e-05 prot_Q16698 [extracellular] + pmet_HMR_1297_REV [peroxisome] => 18-COOH-(15E)-dinor-LTE4-CoA [peroxisome] + NADP+ [peroxisome]. (reversible) (No1), encoded by DECR1.
- 18-COOH-(15E)-dinor-LTE4-CoA + NADP+ => pmet_HMR_1297 in the peroxisome. (arm), encoded by DECR1 or DECR2.
- 6.4094e-05 prot_Q16698 [extracellular] + pmet_HMR_1297 [peroxisome] => 18-COOH-(16E)-dinor-LTE5-CoA [peroxisome] + 6 H+ [peroxisome] + NADPH [peroxisome]. (No1), encoded by DECR1.
- 6.4094e-05 prot_Q9NUI1 [extracellular] + pmet_HMR_1297 [peroxisome] => 18-COOH-(16E)-dinor-LTE5-CoA [peroxisome] + 6 H+ [peroxisome] + NADPH [peroxisome]. (No2), encoded by DECR2.
- 18-COOH-(15E)-dinor-LTE4-CoA => pmet_HMR_1298_REV in the peroxisome. (reversible) (arm), encoded by EHHADH or ECI1 or ECI2.
- 1.5288e-07 prot_Q08426 [extracellular] + pmet_HMR_1298_REV [peroxisome] => 16e-18-oxo-18-CoA-dinor-LTE4 [peroxisome]. (reversible) (No1), encoded by EHHADH.
- 16e-18-oxo-18-CoA-dinor-LTE4 => pmet_HMR_1298 in the peroxisome. (arm), encoded by EHHADH or ECI1 or ECI2.
- 1.5288e-07 prot_Q08426 [extracellular] + pmet_HMR_1298 [peroxisome] => 18-COOH-(15E)-dinor-LTE4-CoA [peroxisome]. (No1), encoded by EHHADH.
- 1.0175e-05 prot_P42126 [extracellular] + pmet_HMR_1298 [peroxisome] => 18-COOH-(15E)-dinor-LTE4-CoA [peroxisome]. (No2), encoded by ECI1.
- 1.0175e-05 prot_O75521 [extracellular] + pmet_HMR_1298 [peroxisome] => 18-COOH-(15E)-dinor-LTE4-CoA [peroxisome]. (No3), encoded by ECI2.
- 16e-18-oxo-18-CoA-dinor-LTE4 [peroxisome] + H2O [peroxisome] + 1.5288e-07 prot_Q08426 [extracellular] => 16(S)-hydroxy-18-oxo-18-CoA-LTE4 [peroxisome]. (No1), encoded by EHHADH.
- 16(S)-hydroxy-18-oxo-18-CoA-LTE4 + NAD+ => pmet_HMR_1300 in the peroxisome. (arm), encoded by EHHADH or HSD17B4.
- 1.5288e-07 prot_Q08426 [extracellular] + pmet_HMR_1300 [peroxisome] => 16,18-oxo-18-CoA-dinor-LTE4 [peroxisome] + H+ [peroxisome] + NADH [peroxisome]. (No1), encoded by EHHADH.
- 1.4172e-06 prot_P51659 [extracellular] + pmet_HMR_1300 [peroxisome] => 16,18-oxo-18-CoA-dinor-LTE4 [peroxisome] + H+ [peroxisome] + NADH [peroxisome]. (No2), encoded by HSD17B4.
- 16e-18-oxo-18-CoA-dinor-LTE4 + CoA => pmet_HMR_1301 in the peroxisome. (arm), encoded by ACAA1 or MYO5B.
- 1.8769e-05 prot_P09110 [extracellular] + pmet_HMR_1301 [peroxisome] => acetyl-CoA [peroxisome] + 5 H+ [peroxisome] + omega-COOH-tetranor-LTE3-CoA [peroxisome]. (No1), encoded by ACAA1.
- 5 H+ + O2 + omega-COOH-tetranor-LTE3-CoA => pmet_HMR_1303 in the peroxisome. (arm), encoded by ACOX3 or ACOX1.
- 12.8601 prot_O15254 [extracellular] + pmet_HMR_1303 [peroxisome] => (13E)-tetranor-16-oxo-16-CoA-LTE4 [peroxisome] + H2O2 [peroxisome]. (No1), encoded by ACOX3.
- (13E)-tetranor-16-oxo-16-CoA-LTE4 + H2O => pmet_HMR_1304 in the peroxisome. (arm), encoded by ACOT7 or ACOT2 or ACOT1.
- 8.4175e-07 prot_O00154 [extracellular] + pmet_HMR_1304 [peroxisome] => (13E)-tetranor-16-carboxy-LTE4 [peroxisome] + CoA [peroxisome]. (No1), encoded by ACOT7.
- 8.4175e-07 prot_P49753 [extracellular] + pmet_HMR_1304 [peroxisome] => (13E)-tetranor-16-carboxy-LTE4 [peroxisome] + CoA [peroxisome]. (No2), encoded by ACOT2.
- 8.4175e-07 prot_Q86TX2 [extracellular] + pmet_HMR_1304 [peroxisome] => (13E)-tetranor-16-carboxy-LTE4 [peroxisome] + CoA [peroxisome]. (No3), encoded by ACOT1.
- 12.8601 prot_Q15067 [extracellular] + pmet_HMR_1303 [peroxisome] => (13E)-tetranor-16-oxo-16-CoA-LTE4 [peroxisome] + H2O2 [peroxisome]. (No2), encoded by ACOX1.
- 1.8769e-05 prot_Q9ULV0 [extracellular] + pmet_HMR_1301 [peroxisome] => acetyl-CoA [peroxisome] + 5 H+ [peroxisome] + omega-COOH-tetranor-LTE3-CoA [peroxisome]. (No2), encoded by MYO5B.
- 1.0175e-05 prot_P42126 [extracellular] + pmet_HMR_1298_REV [peroxisome] => 16e-18-oxo-18-CoA-dinor-LTE4 [peroxisome]. (reversible) (No2), encoded by ECI1.
- 1.0175e-05 prot_O75521 [extracellular] + pmet_HMR_1298_REV [peroxisome] => 16e-18-oxo-18-CoA-dinor-LTE4 [peroxisome]. (reversible) (No3), encoded by ECI2.
- 2.924e-05 prot_Q9NUI1 [extracellular] + pmet_HMR_1297_REV [peroxisome] => 18-COOH-(15E)-dinor-LTE4-CoA [peroxisome] + NADP+ [peroxisome]. (reversible) (No2), encoded by DECR2.
- 12.8601 prot_Q15067 [extracellular] + pmet_HMR_1296 [peroxisome] => 18-COOH-(16E)-dinor-LTE5-CoA [peroxisome] + 7 H+ [peroxisome]. (No2), encoded by ACOX1.
- H2O + omega-COOH-dinor-LTE4-CoA => pmet_HMR_1295_REV in the peroxisome. (reversible) (arm), encoded by ACOT7 or ACOT2 or ACOT1.
- 8.4175e-07 prot_O00154 [extracellular] + pmet_HMR_1295_REV [peroxisome] => 18-COOH-LTE4 [peroxisome] + CoA [peroxisome]. (reversible) (No1), encoded by ACOT7.
- 18-COOH-LTE4 + CoA => pmet_HMR_1295 in the peroxisome. (arm), encoded by ACOT7 or ACOT2 or ACOT1.
- 8.4175e-07 prot_O00154 [extracellular] + pmet_HMR_1295 [peroxisome] => H2O [peroxisome] + omega-COOH-dinor-LTE4-CoA [peroxisome]. (No1), encoded by ACOT7.
- 8.4175e-07 prot_P49753 [extracellular] + pmet_HMR_1295 [peroxisome] => H2O [peroxisome] + omega-COOH-dinor-LTE4-CoA [peroxisome]. (No2), encoded by ACOT2.
- 8.4175e-07 prot_Q86TX2 [extracellular] + pmet_HMR_1295 [peroxisome] => H2O [peroxisome] + omega-COOH-dinor-LTE4-CoA [peroxisome]. (No3), encoded by ACOT1.
- 8.4175e-07 prot_P49753 [extracellular] + pmet_HMR_1295_REV [peroxisome] => 18-COOH-LTE4 [peroxisome] + CoA [peroxisome]. (reversible) (No2), encoded by ACOT2.
- 8.4175e-07 prot_Q86TX2 [extracellular] + pmet_HMR_1295_REV [peroxisome] => 18-COOH-LTE4 [peroxisome] + CoA [peroxisome]. (reversible) (No3), encoded by ACOT1.
- 1.8769e-05 prot_Q9ULV0 [extracellular] + pmet_HMR_1294 [peroxisome] => acetyl-CoA [peroxisome] + omega-COOH-dinor-LTE4-CoA [peroxisome]. (No2), encoded by MYO5B.
- 1.4172e-06 prot_P51659 [extracellular] + pmet_HMR_1293 [peroxisome] => 20-COOH-18-oxo-LTE4-CoA [peroxisome] + H+ [peroxisome] + NADH [peroxisome]. (No2), encoded by HSD17B4.
- 12.8601 prot_Q15067 [extracellular] + pmet_HMR_1291 [peroxisome] => (18E)-20-oxo-20-CoA-LTE4 [peroxisome] + H2O2 [peroxisome]. (No2), encoded by ACOX1.
- 0.0095785 prot_O95573 [extracellular] + pmet_HMR_1290_REV [peroxisome] => 20-COOH-LTE4-CoA [peroxisome] + AMP [peroxisome] + PPi [peroxisome]. (reversible) (No2), encoded by ACSL3.
- 0.0095785 prot_O14975 [extracellular] + pmet_HMR_1290_REV [peroxisome] => 20-COOH-LTE4-CoA [peroxisome] + AMP [peroxisome] + PPi [peroxisome]. (reversible) (No3), encoded by SLC27A2.
- 0.0095785 prot_P33121 [extracellular] + pmet_HMR_1290_REV [peroxisome] => 20-COOH-LTE4-CoA [peroxisome] + AMP [peroxisome] + PPi [peroxisome]. (reversible) (No4), encoded by ACSL1.
- 0.0095785 prot_Q9UKU0 [extracellular] + pmet_HMR_1290_REV [peroxisome] => 20-COOH-LTE4-CoA [peroxisome] + AMP [peroxisome] + PPi [peroxisome]. (reversible) (No5), encoded by ACSL6.
- 0.0095785 prot_Q9ULC5 [extracellular] + pmet_HMR_1290_REV [peroxisome] => 20-COOH-LTE4-CoA [peroxisome] + AMP [peroxisome] + PPi [peroxisome]. (reversible) (No6), encoded by ACSL5.
- 7.9365e-05 prot_P05091 [extracellular] + pmet_HMR_1289 [peroxisome] => 20-COOH-LTE4 [peroxisome] + H+ [peroxisome] + NADH [peroxisome]. (No2), encoded by ALDH2.
- 7.9365e-05 prot_P30837 [extracellular] + pmet_HMR_1289 [peroxisome] => 20-COOH-LTE4 [peroxisome] + H+ [peroxisome] + NADH [peroxisome]. (No3), encoded by ALDH1B1.
- 7.9365e-05 prot_P49189 [extracellular] + pmet_HMR_1289 [peroxisome] => 20-COOH-LTE4 [peroxisome] + H+ [peroxisome] + NADH [peroxisome]. (No4), encoded by ALDH9A1.
- 7.9365e-05 prot_P49419 [extracellular] + pmet_HMR_1289 [peroxisome] => 20-COOH-LTE4 [peroxisome] + H+ [peroxisome] + NADH [peroxisome]. (No5), encoded by ALDH7A1.
- 0.00038742 prot_P28332 [extracellular] + pmet_HMR_1288 [peroxisome] => 20-oxo-LTE4 [peroxisome] + H+ [peroxisome] + NADH [peroxisome]. (No2), encoded by ADH6.
- 1.5288e-07 prot_P11766 [extracellular] + pmet_HMR_1288 [peroxisome] => 20-oxo-LTE4 [peroxisome] + H+ [peroxisome] + NADH [peroxisome]. (No3), encoded by ADH5.
- 0.00038742 prot_P08319 [extracellular] + pmet_HMR_1288 [peroxisome] => 20-oxo-LTE4 [peroxisome] + H+ [peroxisome] + NADH [peroxisome]. (No4), encoded by ADH4.
- H2O + leukotriene A4 => pmet_HMR_1080 in the cytosol. (arm), encoded by LTA4H or RNPEP.
- 0.00013355 prot_P09960 [extracellular] + pmet_HMR_1080 [cytosol] => leukotriene B4 [cytosol]. (No1), encoded by LTA4H.
- leukotriene B4 + NAD+ => pmet_HMR_1100 in the cytosol. (arm), encoded by DHRS4 or CBR1.
- 1.1292e-06 prot_Q9BTZ2 [extracellular] + pmet_HMR_1100 [cytosol] => 12-keto-LTB4 [cytosol] + H+ [cytosol] + NADH [cytosol]. (No1), encoded by DHRS4.
- 12-keto-LTB4 + H+ + NADPH + O2 => pmet_HMR_1107 in the cytosol. (arm), encoded by CYP4F11 or CYP4F2 or CYP4F3.
- 0.0006065 prot_Q9HBI6 [extracellular] + pmet_HMR_1107 [cytosol] => 12-oxo-20-hydroxy-LTB4 [cytosol] + H2O [cytosol] + NADP+ [cytosol]. (No1), encoded by CYP4F11.
- 12-oxo-20-hydroxy-LTB4 + H+ + NADPH + O2 => pmet_HMR_1109 in the cytosol. (arm), encoded by CYP4F11 or CYP4F2 or CYP4F3.
- 0.0006065 prot_Q9HBI6 [extracellular] + pmet_HMR_1109 [cytosol] => 12-oxo-20-dihydroxy-LTB4 [cytosol] + H2O [cytosol] + NADP+ [cytosol]. (No1), encoded by CYP4F11.
- 12-oxo-20-dihydroxy-LTB4 + H+ + NADPH + O2 => pmet_HMR_1111 in the cytosol. (arm), encoded by CYP4F11 or CYP4F2 or CYP4F3.
- 0.0006065 prot_Q9HBI6 [extracellular] + pmet_HMR_1111 [cytosol] => 12-oxo-20-trihydroxy-LTB4 [cytosol] + H2O [cytosol] + NADP+ [cytosol]. (No1), encoded by CYP4F11.
- 0.0006065 prot_P78329 [extracellular] + pmet_HMR_1111 [cytosol] => 12-oxo-20-trihydroxy-LTB4 [cytosol] + H2O [cytosol] + NADP+ [cytosol]. (No2), encoded by CYP4F2.
- 9.1075e-06 prot_Q08477 [extracellular] + pmet_HMR_1111 [cytosol] => 12-oxo-20-trihydroxy-LTB4 [cytosol] + H2O [cytosol] + NADP+ [cytosol]. (No3), encoded by CYP4F3.
- 0.0006065 prot_P78329 [extracellular] + pmet_HMR_1109 [cytosol] => 12-oxo-20-dihydroxy-LTB4 [cytosol] + H2O [cytosol] + NADP+ [cytosol]. (No2), encoded by CYP4F2.
- 9.1075e-06 prot_Q08477 [extracellular] + pmet_HMR_1109 [cytosol] => 12-oxo-20-dihydroxy-LTB4 [cytosol] + H2O [cytosol] + NADP+ [cytosol]. (No3), encoded by CYP4F3.
- 0.0006065 prot_P78329 [extracellular] + pmet_HMR_1107 [cytosol] => 12-oxo-20-hydroxy-LTB4 [cytosol] + H2O [cytosol] + NADP+ [cytosol]. (No2), encoded by CYP4F2.
- 9.1075e-06 prot_Q08477 [extracellular] + pmet_HMR_1107 [cytosol] => 12-oxo-20-hydroxy-LTB4 [cytosol] + H2O [cytosol] + NADP+ [cytosol]. (No3), encoded by CYP4F3.
- 12-keto-LTB4 + GSH => pmet_HMR_1119 in the cytosol. (arm), encoded by MGST1 or GSTO2 or MGST2 or GSTZ1 or GSTM1 or GSTM3 or MGST3 or GSTO1 or GSTM4 or GSTA4 or GSTT1 or GSTK1 or GSTM2 or GSTA1 or GSTA2.
- 2.0276e-07 prot_P10620 [extracellular] + pmet_HMR_1119 [cytosol] => 12-oxo-c-LTB3 [cytosol]. (No1), encoded by MGST1.
- 12-oxo-c-LTB3 => pmet_HMR_1119_REV in the cytosol. (reversible) (arm), encoded by MGST1 or GSTO2 or MGST2 or GSTZ1 or GSTM1 or GSTM3 or MGST3 or GSTO1 or GSTM4 or GSTA4 or GSTT1 or GSTK1 or GSTM2 or GSTA1 or GSTA2.
- 2.8935e-08 prot_P10620 [extracellular] + pmet_HMR_1119_REV [cytosol] => 12-keto-LTB4 [cytosol] + GSH [cytosol]. (reversible) (No1), encoded by MGST1.
- 12-keto-LTB4 + H+ + NADH => pmet_HMR_1228 in the cytosol. (arm), encoded by PTGR1 or HSD17B12.
- 3.7037e-06 prot_Q14914 [extracellular] + pmet_HMR_1228 [cytosol] => 10,11-dihydro-12-oxo-LTB4 [cytosol] + NAD+ [cytosol]. (No1), encoded by PTGR1.
- 10,11-dihydro-12-oxo-LTB4 + H+ + NADPH => pmet_HMR_1231 in the cytosol. (arm), encoded by DHRS4 or CBR1.
- 1.5518e-06 prot_Q9BTZ2 [extracellular] + pmet_HMR_1231 [cytosol] => 10,11-dihydro-LTB4 [cytosol] + NADP+ [cytosol]. (No1), encoded by DHRS4.
- 10,11-dihydro-LTB4 + H+ + NADPH + O2 => pmet_HMR_1234 in the cytosol. (arm), encoded by CYP4F11 or CYP4F2 or CYP4F3.
- 0.0006065 prot_Q9HBI6 [extracellular] + pmet_HMR_1234 [cytosol] => 20-OH-10,11-dihydro-LTB4 [cytosol] + H2O [cytosol] + NADP+ [cytosol]. (No1), encoded by CYP4F11.
- 20-OH-10,11-dihydro-LTB4 + H+ + NADPH + O2 => pmet_HMR_1236 in the cytosol. (arm), encoded by CYP4F11 or CYP4F2 or CYP4F3.
- 0.0006065 prot_Q9HBI6 [extracellular] + pmet_HMR_1236 [cytosol] => 10,11-dihydro-20-dihydroxy-LTB4 [cytosol] + H2O [cytosol] + NADP+ [cytosol]. (No1), encoded by CYP4F11.
- 10,11-dihydro-20-dihydroxy-LTB4 + H+ + NADPH + O2 => pmet_HMR_1238 in the cytosol. (arm), encoded by CYP4F11 or CYP4F2 or CYP4F3.
- 0.0006065 prot_Q9HBI6 [extracellular] + pmet_HMR_1238 [cytosol] => 10,11-dihydro-20-trihydroxy-LTB4 [cytosol] + H2O [cytosol] + NADP+ [cytosol]. (No1), encoded by CYP4F11.
- 10,11-dihydro-20-trihydroxy-LTB4 => 20-COOH-10,11-dihydro-LTB4 + H2O in the cytosol. HMR_1241, no gene assigned.
- 20-COOH-10,11-dihydro-LTB4 + H2O => 10,11-dihydro-20-trihydroxy-LTB4 in the cytosol. (reversible), no gene assigned.
- 20-COOH-10,11-dihydro-LTB4 + NADP+ => pmet_HMR_1244 in the cytosol. (arm), encoded by DHRS4 or CBR1.
- 1.1431e-06 prot_Q9BTZ2 [extracellular] + pmet_HMR_1244 [cytosol] => 20-COOH-LTB4 [cytosol] + H+ [cytosol] + NADPH [cytosol]. (No1), encoded by DHRS4.
- 20-COOH-LTB4 + H+ + NADH => pmet_HMR_1132 in the cytosol. (arm), encoded by ALDH3A2 or ALDH2 or ALDH1B1 or ALDH9A1 or ALDH7A1.
- 1.1574e-06 prot_P51648 [extracellular] + pmet_HMR_1132 [cytosol] => 20-oxo-LTB4 [cytosol] + H2O [cytosol] + NAD+ [cytosol]. (No1), encoded by ALDH3A2.
- 20-oxo-LTB4 + H+ + NADH => pmet_HMR_1129_REV in the cytosol. (reversible) (arm), encoded by ADHFE1 or ADH6 or ADH5 or ADH4.
- 0.0064977 prot_Q8IWW8 [extracellular] + pmet_HMR_1129_REV [cytosol] => 20-OH-LTB4 [cytosol] + NAD+ [cytosol]. (reversible) (No1), encoded by ADHFE1.
- 20-OH-LTB4 + NAD+ => pmet_HMR_1129 in the cytosol. (arm), encoded by ADHFE1 or ADH6 or ADH5 or ADH4.
- 0.0064977 prot_Q8IWW8 [extracellular] + pmet_HMR_1129 [cytosol] => 20-oxo-LTB4 [cytosol] + H+ [cytosol] + NADH [cytosol]. (No1), encoded by ADHFE1.
- 20-oxo-LTB4 + H2O + NAD+ => pmet_HMR_1132_REV in the cytosol. (reversible) (arm), encoded by ALDH3A2 or ALDH2 or ALDH1B1 or ALDH9A1 or ALDH7A1.
- 7.9365e-05 prot_P51648 [extracellular] + pmet_HMR_1132_REV [cytosol] => 20-COOH-LTB4 [cytosol] + H+ [cytosol] + NADH [cytosol]. (reversible) (No1), encoded by ALDH3A2.
- 20-COOH-LTB4 + ATP + CoA => pmet_HMR_1248 in the cytosol. (arm), encoded by ACSL4 or ACSL3 or SLC27A2 or ACSL1 or ACSL6 or ACSL5.
- 0.0095785 prot_O60488 [extracellular] + pmet_HMR_1248 [cytosol] => 20-CoA-20-oxo-LTB4 [cytosol] + AMP [cytosol] + PPi [cytosol]. (No1), encoded by ACSL4.
- 20-CoA-20-oxo-LTB4 + AMP + PPi => pmet_HMR_1248_REV in the cytosol. (reversible) (arm), encoded by ACSL4 or ACSL3 or SLC27A2 or ACSL1 or ACSL6 or ACSL5.
- 0.00023148 prot_O60488 [extracellular] + pmet_HMR_1248_REV [cytosol] => 20-COOH-LTB4 [cytosol] + ATP [cytosol] + CoA [cytosol]. (reversible) (No1), encoded by ACSL4.
- 0.00023148 prot_O95573 [extracellular] + pmet_HMR_1248_REV [cytosol] => 20-COOH-LTB4 [cytosol] + ATP [cytosol] + CoA [cytosol]. (reversible) (No2), encoded by ACSL3.
- 0.00023148 prot_O14975 [extracellular] + pmet_HMR_1248_REV [cytosol] => 20-COOH-LTB4 [cytosol] + ATP [cytosol] + CoA [cytosol]. (reversible) (No3), encoded by SLC27A2.
- 0.00023148 prot_P33121 [extracellular] + pmet_HMR_1248_REV [cytosol] => 20-COOH-LTB4 [cytosol] + ATP [cytosol] + CoA [cytosol]. (reversible) (No4), encoded by ACSL1.
- 0.00023148 prot_Q9UKU0 [extracellular] + pmet_HMR_1248_REV [cytosol] => 20-COOH-LTB4 [cytosol] + ATP [cytosol] + CoA [cytosol]. (reversible) (No5), encoded by ACSL6.
- 0.00023148 prot_Q9ULC5 [extracellular] + pmet_HMR_1248_REV [cytosol] => 20-COOH-LTB4 [cytosol] + ATP [cytosol] + CoA [cytosol]. (reversible) (No6), encoded by ACSL5.
- 0.0095785 prot_O95573 [extracellular] + pmet_HMR_1248 [cytosol] => 20-CoA-20-oxo-LTB4 [cytosol] + AMP [cytosol] + PPi [cytosol]. (No2), encoded by ACSL3.
- 0.0095785 prot_O14975 [extracellular] + pmet_HMR_1248 [cytosol] => 20-CoA-20-oxo-LTB4 [cytosol] + AMP [cytosol] + PPi [cytosol]. (No3), encoded by SLC27A2.
- 0.0095785 prot_P33121 [extracellular] + pmet_HMR_1248 [cytosol] => 20-CoA-20-oxo-LTB4 [cytosol] + AMP [cytosol] + PPi [cytosol]. (No4), encoded by ACSL1.
- 0.0095785 prot_Q9UKU0 [extracellular] + pmet_HMR_1248 [cytosol] => 20-CoA-20-oxo-LTB4 [cytosol] + AMP [cytosol] + PPi [cytosol]. (No5), encoded by ACSL6.
- 0.0095785 prot_Q9ULC5 [extracellular] + pmet_HMR_1248 [cytosol] => 20-CoA-20-oxo-LTB4 [cytosol] + AMP [cytosol] + PPi [cytosol]. (No6), encoded by ACSL5.
- 7.9365e-05 prot_P05091 [extracellular] + pmet_HMR_1132_REV [cytosol] => 20-COOH-LTB4 [cytosol] + H+ [cytosol] + NADH [cytosol]. (reversible) (No2), encoded by ALDH2.
- 7.9365e-05 prot_P30837 [extracellular] + pmet_HMR_1132_REV [cytosol] => 20-COOH-LTB4 [cytosol] + H+ [cytosol] + NADH [cytosol]. (reversible) (No3), encoded by ALDH1B1.
- 7.9365e-05 prot_P49189 [extracellular] + pmet_HMR_1132_REV [cytosol] => 20-COOH-LTB4 [cytosol] + H+ [cytosol] + NADH [cytosol]. (reversible) (No4), encoded by ALDH9A1.
- 7.9365e-05 prot_P49419 [extracellular] + pmet_HMR_1132_REV [cytosol] => 20-COOH-LTB4 [cytosol] + H+ [cytosol] + NADH [cytosol]. (reversible) (No5), encoded by ALDH7A1.
- 0.00038742 prot_P28332 [extracellular] + pmet_HMR_1129 [cytosol] => 20-oxo-LTB4 [cytosol] + H+ [cytosol] + NADH [cytosol]. (No2), encoded by ADH6.
- 1.5288e-07 prot_P11766 [extracellular] + pmet_HMR_1129 [cytosol] => 20-oxo-LTB4 [cytosol] + H+ [cytosol] + NADH [cytosol]. (No3), encoded by ADH5.
- 0.00038742 prot_P08319 [extracellular] + pmet_HMR_1129 [cytosol] => 20-oxo-LTB4 [cytosol] + H+ [cytosol] + NADH [cytosol]. (No4), encoded by ADH4.
- 20-OH-LTB4 + H+ + NADPH + O2 => pmet_HMR_1137 in the cytosol. (arm), encoded by CYP4F11 or CYP4F2 or CYP4F3.
- 0.0006065 prot_Q9HBI6 [extracellular] + pmet_HMR_1137 [cytosol] => 20-dihydroxy-LTB4 [cytosol] + H2O [cytosol] + NADP+ [cytosol]. (No1), encoded by CYP4F11.
- 20-dihydroxy-LTB4 + H+ + NADPH + O2 => pmet_HMR_1139 in the cytosol. (arm), encoded by CYP4F11 or CYP4F2 or CYP4F3.
- 0.0006065 prot_Q9HBI6 [extracellular] + pmet_HMR_1139 [cytosol] => 20-trihydroxy-LTB4 [cytosol] + H2O [cytosol] + NADP+ [cytosol]. (No1), encoded by CYP4F11.
- 0.0006065 prot_P78329 [extracellular] + pmet_HMR_1139 [cytosol] => 20-trihydroxy-LTB4 [cytosol] + H2O [cytosol] + NADP+ [cytosol]. (No2), encoded by CYP4F2.
- 9.1075e-06 prot_Q08477 [extracellular] + pmet_HMR_1139 [cytosol] => 20-trihydroxy-LTB4 [cytosol] + H2O [cytosol] + NADP+ [cytosol]. (No3), encoded by CYP4F3.
- 0.0006065 prot_P78329 [extracellular] + pmet_HMR_1137 [cytosol] => 20-dihydroxy-LTB4 [cytosol] + H2O [cytosol] + NADP+ [cytosol]. (No2), encoded by CYP4F2.
- 9.1075e-06 prot_Q08477 [extracellular] + pmet_HMR_1137 [cytosol] => 20-dihydroxy-LTB4 [cytosol] + H2O [cytosol] + NADP+ [cytosol]. (No3), encoded by CYP4F3.
- 3.1281e-05 prot_P28332 [extracellular] + pmet_HMR_1129_REV [cytosol] => 20-OH-LTB4 [cytosol] + NAD+ [cytosol]. (reversible) (No2), encoded by ADH6.
- 5.4466e-07 prot_P11766 [extracellular] + pmet_HMR_1129_REV [cytosol] => 20-OH-LTB4 [cytosol] + NAD+ [cytosol]. (reversible) (No3), encoded by ADH5.
- 3.1281e-05 prot_P08319 [extracellular] + pmet_HMR_1129_REV [cytosol] => 20-OH-LTB4 [cytosol] + NAD+ [cytosol]. (reversible) (No4), encoded by ADH4.
- 1.1574e-06 prot_P05091 [extracellular] + pmet_HMR_1132 [cytosol] => 20-oxo-LTB4 [cytosol] + H2O [cytosol] + NAD+ [cytosol]. (No2), encoded by ALDH2.
- 1.1574e-06 prot_P30837 [extracellular] + pmet_HMR_1132 [cytosol] => 20-oxo-LTB4 [cytosol] + H2O [cytosol] + NAD+ [cytosol]. (No3), encoded by ALDH1B1.
- 1.1574e-06 prot_P49189 [extracellular] + pmet_HMR_1132 [cytosol] => 20-oxo-LTB4 [cytosol] + H2O [cytosol] + NAD+ [cytosol]. (No4), encoded by ALDH9A1.
- 1.1574e-06 prot_P49419 [extracellular] + pmet_HMR_1132 [cytosol] => 20-oxo-LTB4 [cytosol] + H2O [cytosol] + NAD+ [cytosol]. (No5), encoded by ALDH7A1.
- 1.1431e-06 prot_P16152 [extracellular] + pmet_HMR_1244 [cytosol] => 20-COOH-LTB4 [cytosol] + H+ [cytosol] + NADPH [cytosol]. (No2), encoded by CBR1.
- 0.0006065 prot_P78329 [extracellular] + pmet_HMR_1238 [cytosol] => 10,11-dihydro-20-trihydroxy-LTB4 [cytosol] + H2O [cytosol] + NADP+ [cytosol]. (No2), encoded by CYP4F2.
- 9.1075e-06 prot_Q08477 [extracellular] + pmet_HMR_1238 [cytosol] => 10,11-dihydro-20-trihydroxy-LTB4 [cytosol] + H2O [cytosol] + NADP+ [cytosol]. (No3), encoded by CYP4F3.
- 0.0006065 prot_P78329 [extracellular] + pmet_HMR_1236 [cytosol] => 10,11-dihydro-20-dihydroxy-LTB4 [cytosol] + H2O [cytosol] + NADP+ [cytosol]. (No2), encoded by CYP4F2.
- 9.1075e-06 prot_Q08477 [extracellular] + pmet_HMR_1236 [cytosol] => 10,11-dihydro-20-dihydroxy-LTB4 [cytosol] + H2O [cytosol] + NADP+ [cytosol]. (No3), encoded by CYP4F3.
- 0.0006065 prot_P78329 [extracellular] + pmet_HMR_1234 [cytosol] => 20-OH-10,11-dihydro-LTB4 [cytosol] + H2O [cytosol] + NADP+ [cytosol]. (No2), encoded by CYP4F2.
- 9.1075e-06 prot_Q08477 [extracellular] + pmet_HMR_1234 [cytosol] => 20-OH-10,11-dihydro-LTB4 [cytosol] + H2O [cytosol] + NADP+ [cytosol]. (No3), encoded by CYP4F3.
- 10,11-dihydro-LTB4 + ATP + CoA => pmet_HMR_1263_REV in the cytosol. (reversible) (arm), encoded by ACSL4 or ACSL3 or SLC27A2 or ACSL1 or ACSL6 or ACSL5.
- 0.0095785 prot_O60488 [extracellular] + pmet_HMR_1263_REV [cytosol] => 10,11-dihydro-LTB4-CoA [cytosol] + AMP [cytosol] + PPi [cytosol]. (reversible) (No1), encoded by ACSL4.
- 10,11-dihydro-LTB4-CoA + AMP + PPi => pmet_HMR_1263 in the cytosol. (arm), encoded by ACSL4 or ACSL3 or SLC27A2 or ACSL1 or ACSL6 or ACSL5.
- 0.00023148 prot_O60488 [extracellular] + pmet_HMR_1263 [cytosol] => 10,11-dihydro-LTB4 [cytosol] + ATP [cytosol] + CoA [cytosol]. (No1), encoded by ACSL4.
- 0.00023148 prot_O95573 [extracellular] + pmet_HMR_1263 [cytosol] => 10,11-dihydro-LTB4 [cytosol] + ATP [cytosol] + CoA [cytosol]. (No2), encoded by ACSL3.
- 0.00023148 prot_O14975 [extracellular] + pmet_HMR_1263 [cytosol] => 10,11-dihydro-LTB4 [cytosol] + ATP [cytosol] + CoA [cytosol]. (No3), encoded by SLC27A2.
- 0.00023148 prot_P33121 [extracellular] + pmet_HMR_1263 [cytosol] => 10,11-dihydro-LTB4 [cytosol] + ATP [cytosol] + CoA [cytosol]. (No4), encoded by ACSL1.
- 0.00023148 prot_Q9UKU0 [extracellular] + pmet_HMR_1263 [cytosol] => 10,11-dihydro-LTB4 [cytosol] + ATP [cytosol] + CoA [cytosol]. (No5), encoded by ACSL6.
- 0.00023148 prot_Q9ULC5 [extracellular] + pmet_HMR_1263 [cytosol] => 10,11-dihydro-LTB4 [cytosol] + ATP [cytosol] + CoA [cytosol]. (No6), encoded by ACSL5.
- 0.0095785 prot_O95573 [extracellular] + pmet_HMR_1263_REV [cytosol] => 10,11-dihydro-LTB4-CoA [cytosol] + AMP [cytosol] + PPi [cytosol]. (reversible) (No2), encoded by ACSL3.
- 0.0095785 prot_O14975 [extracellular] + pmet_HMR_1263_REV [cytosol] => 10,11-dihydro-LTB4-CoA [cytosol] + AMP [cytosol] + PPi [cytosol]. (reversible) (No3), encoded by SLC27A2.
- 0.0095785 prot_P33121 [extracellular] + pmet_HMR_1263_REV [cytosol] => 10,11-dihydro-LTB4-CoA [cytosol] + AMP [cytosol] + PPi [cytosol]. (reversible) (No4), encoded by ACSL1.
- 0.0095785 prot_Q9UKU0 [extracellular] + pmet_HMR_1263_REV [cytosol] => 10,11-dihydro-LTB4-CoA [cytosol] + AMP [cytosol] + PPi [cytosol]. (reversible) (No5), encoded by ACSL6.
- 0.0095785 prot_Q9ULC5 [extracellular] + pmet_HMR_1263_REV [cytosol] => 10,11-dihydro-LTB4-CoA [cytosol] + AMP [cytosol] + PPi [cytosol]. (reversible) (No6), encoded by ACSL5.
- 1.5518e-06 prot_P16152 [extracellular] + pmet_HMR_1231 [cytosol] => 10,11-dihydro-LTB4 [cytosol] + NADP+ [cytosol]. (No2), encoded by CBR1.
- 10,11-dihydro-12-oxo-LTB4 + H+ + NADPH => pmet_HMR_1280_REV in the cytosol. (reversible) (arm), encoded by DHRS4 or CBR1.
- 1.5518e-06 prot_Q9BTZ2 [extracellular] + pmet_HMR_1280_REV [cytosol] => 10,11-dihydro-12-epi-LTB4 [cytosol] + NADP+ [cytosol]. (reversible) (No1), encoded by DHRS4.
- 10,11-dihydro-12-epi-LTB4 + NADP+ => pmet_HMR_1280 in the cytosol. (arm), encoded by DHRS4 or CBR1.
- 1.1431e-06 prot_Q9BTZ2 [extracellular] + pmet_HMR_1280 [cytosol] => 10,11-dihydro-12-oxo-LTB4 [cytosol] + H+ [cytosol] + NADPH [cytosol]. (No1), encoded by DHRS4.
- 1.1431e-06 prot_P16152 [extracellular] + pmet_HMR_1280 [cytosol] => 10,11-dihydro-12-oxo-LTB4 [cytosol] + H+ [cytosol] + NADPH [cytosol]. (No2), encoded by CBR1.
- 1.5518e-06 prot_P16152 [extracellular] + pmet_HMR_1280_REV [cytosol] => 10,11-dihydro-12-epi-LTB4 [cytosol] + NADP+ [cytosol]. (reversible) (No2), encoded by CBR1.
- 4.7893e-05 prot_Q53GQ0 [extracellular] + pmet_HMR_1228 [cytosol] => 10,11-dihydro-12-oxo-LTB4 [cytosol] + NAD+ [cytosol]. (No2), encoded by HSD17B12.
- GSH [cytosol] + leukotriene A4 [cytosol] + 2.3148e-05 prot_Q16873 [extracellular] => leukotriene C4 [cytosol]. (No1), encoded by LTC4S.
- H2O + leukotriene C4 => pmet_HMR_4796 in the cytosol. (arm), encoded by GGT5 or GGT1 or GGTLC2 or GGT7 or GGT2.
- 2.4155e-07 prot_P36269 [extracellular] + pmet_HMR_4796 [cytosol] => glutamate [cytosol] + LTD4 [cytosol]. (No1), encoded by GGT5.
- 2.4155e-07 prot_P19440 [extracellular] + pmet_HMR_4796 [cytosol] => glutamate [cytosol] + LTD4 [cytosol]. (No2), encoded by GGT1.
- 2.4155e-07 prot_Q14390 [extracellular] + pmet_HMR_4796 [cytosol] => glutamate [cytosol] + LTD4 [cytosol]. (No3), encoded by GGTLC2.
- 2.4155e-07 prot_Q9UJ14 [extracellular] + pmet_HMR_4796 [cytosol] => glutamate [cytosol] + LTD4 [cytosol]. (No4), encoded by GGT7.
- 2.4155e-07 prot_P36268 [extracellular] + pmet_HMR_4796 [cytosol] => glutamate [cytosol] + LTD4 [cytosol]. (No5), encoded by GGT2.
- 2.8935e-08 prot_Q9H4Y5 [extracellular] + pmet_HMR_1119_REV [cytosol] => 12-keto-LTB4 [cytosol] + GSH [cytosol]. (reversible) (No2), encoded by GSTO2.
- 2.8935e-08 prot_Q99735 [extracellular] + pmet_HMR_1119_REV [cytosol] => 12-keto-LTB4 [cytosol] + GSH [cytosol]. (reversible) (No3), encoded by MGST2.
- 2.8935e-08 prot_O43708 [extracellular] + pmet_HMR_1119_REV [cytosol] => 12-keto-LTB4 [cytosol] + GSH [cytosol]. (reversible) (No4), encoded by GSTZ1.
- 2.8935e-08 prot_P09488 [extracellular] + pmet_HMR_1119_REV [cytosol] => 12-keto-LTB4 [cytosol] + GSH [cytosol]. (reversible) (No5), encoded by GSTM1.
- 2.8935e-08 prot_P21266 [extracellular] + pmet_HMR_1119_REV [cytosol] => 12-keto-LTB4 [cytosol] + GSH [cytosol]. (reversible) (No6), encoded by GSTM3.
- 2.8935e-08 prot_O14880 [extracellular] + pmet_HMR_1119_REV [cytosol] => 12-keto-LTB4 [cytosol] + GSH [cytosol]. (reversible) (No7), encoded by MGST3.
- 2.8935e-08 prot_P78417 [extracellular] + pmet_HMR_1119_REV [cytosol] => 12-keto-LTB4 [cytosol] + GSH [cytosol]. (reversible) (No8), encoded by GSTO1.
- 2.8935e-08 prot_Q03013 [extracellular] + pmet_HMR_1119_REV [cytosol] => 12-keto-LTB4 [cytosol] + GSH [cytosol]. (reversible) (No9), encoded by GSTM4.
- 2.8935e-08 prot_O15217 [extracellular] + pmet_HMR_1119_REV [cytosol] => 12-keto-LTB4 [cytosol] + GSH [cytosol]. (reversible) (No10), encoded by GSTA4.
- 2.8935e-08 prot_Q9Y2Q3 [extracellular] + pmet_HMR_1119_REV [cytosol] => 12-keto-LTB4 [cytosol] + GSH [cytosol]. (reversible) (No11), encoded by GSTK1.
- 2.8935e-08 prot_P28161 [extracellular] + pmet_HMR_1119_REV [cytosol] => 12-keto-LTB4 [cytosol] + GSH [cytosol]. (reversible) (No12), encoded by GSTM2.
- 2.8935e-08 prot_P08263 [extracellular] + pmet_HMR_1119_REV [cytosol] => 12-keto-LTB4 [cytosol] + GSH [cytosol]. (reversible) (No13), encoded by GSTA1.
- 2.8935e-08 prot_P09210 [extracellular] + pmet_HMR_1119_REV [cytosol] => 12-keto-LTB4 [cytosol] + GSH [cytosol]. (reversible) (No14), encoded by GSTA2.
- 12-oxo-c-LTB3 + H+ + NADPH => pmet_HMR_1123_REV in the cytosol. (reversible) (arm), encoded by DHRS4 or CBR1.
- 1.5518e-06 prot_Q9BTZ2 [extracellular] + pmet_HMR_1123_REV [cytosol] => 10,11-dihydro-12R-hydroxy-LTC4 [cytosol] + NADP+ [cytosol]. (reversible) (No1), encoded by DHRS4.
- 10,11-dihydro-12R-hydroxy-LTC4 + NADP+ => pmet_HMR_1123 in the cytosol. (arm), encoded by DHRS4 or CBR1.
- 1.1431e-06 prot_Q9BTZ2 [extracellular] + pmet_HMR_1123 [cytosol] => 12-oxo-c-LTB3 [cytosol] + H+ [cytosol] + NADPH [cytosol]. (No1), encoded by DHRS4.
- 1.1431e-06 prot_P16152 [extracellular] + pmet_HMR_1123 [cytosol] => 12-oxo-c-LTB3 [cytosol] + H+ [cytosol] + NADPH [cytosol]. (No2), encoded by CBR1.
- 1.5518e-06 prot_P16152 [extracellular] + pmet_HMR_1123_REV [cytosol] => 10,11-dihydro-12R-hydroxy-LTC4 [cytosol] + NADP+ [cytosol]. (reversible) (No2), encoded by CBR1.
- 2.0276e-07 prot_Q9H4Y5 [extracellular] + pmet_HMR_1119 [cytosol] => 12-oxo-c-LTB3 [cytosol]. (No2), encoded by GSTO2.
- 2.0276e-07 prot_Q99735 [extracellular] + pmet_HMR_1119 [cytosol] => 12-oxo-c-LTB3 [cytosol]. (No3), encoded by MGST2.
- 2.0276e-07 prot_O43708 [extracellular] + pmet_HMR_1119 [cytosol] => 12-oxo-c-LTB3 [cytosol]. (No4), encoded by GSTZ1.
- 2.0276e-07 prot_P09488 [extracellular] + pmet_HMR_1119 [cytosol] => 12-oxo-c-LTB3 [cytosol]. (No5), encoded by GSTM1.
- 2.0276e-07 prot_P21266 [extracellular] + pmet_HMR_1119 [cytosol] => 12-oxo-c-LTB3 [cytosol]. (No6), encoded by GSTM3.
- 2.0276e-07 prot_O14880 [extracellular] + pmet_HMR_1119 [cytosol] => 12-oxo-c-LTB3 [cytosol]. (No7), encoded by MGST3.
- 2.0276e-07 prot_P78417 [extracellular] + pmet_HMR_1119 [cytosol] => 12-oxo-c-LTB3 [cytosol]. (No8), encoded by GSTO1.
- 2.0276e-07 prot_Q03013 [extracellular] + pmet_HMR_1119 [cytosol] => 12-oxo-c-LTB3 [cytosol]. (No9), encoded by GSTM4.
- 2.0276e-07 prot_O15217 [extracellular] + pmet_HMR_1119 [cytosol] => 12-oxo-c-LTB3 [cytosol]. (No10), encoded by GSTA4.
- 2.0276e-07 prot_Q9Y2Q3 [extracellular] + pmet_HMR_1119 [cytosol] => 12-oxo-c-LTB3 [cytosol]. (No11), encoded by GSTK1.
- 2.0276e-07 prot_P28161 [extracellular] + pmet_HMR_1119 [cytosol] => 12-oxo-c-LTB3 [cytosol]. (No12), encoded by GSTM2.
- 2.0276e-07 prot_P08263 [extracellular] + pmet_HMR_1119 [cytosol] => 12-oxo-c-LTB3 [cytosol]. (No13), encoded by GSTA1.
- 2.0276e-07 prot_P09210 [extracellular] + pmet_HMR_1119 [cytosol] => 12-oxo-c-LTB3 [cytosol]. (No14), encoded by GSTA2.
- 1.1292e-06 prot_P16152 [extracellular] + pmet_HMR_1100 [cytosol] => 12-keto-LTB4 [cytosol] + H+ [cytosol] + NADH [cytosol]. (No2), encoded by CBR1.
- H+ + leukotriene B4 + NADPH + O2 => pmet_HMR_1126 in the cytosol. (arm), encoded by CYP4F11 or CYP4F2 or CYP4F3.
- 0.0006065 prot_Q9HBI6 [extracellular] + pmet_HMR_1126 [cytosol] => 20-OH-LTB4 [cytosol] + H2O [cytosol] + NADP+ [cytosol]. (No1), encoded by CYP4F11.
- 0.0006065 prot_P78329 [extracellular] + pmet_HMR_1126 [cytosol] => 20-OH-LTB4 [cytosol] + H2O [cytosol] + NADP+ [cytosol]. (No2), encoded by CYP4F2.
- 9.1075e-06 prot_Q08477 [extracellular] + pmet_HMR_1126 [cytosol] => 20-OH-LTB4 [cytosol] + H2O [cytosol] + NADP+ [cytosol]. (No3), encoded by CYP4F3.
- pmet_HMR_1080 [cytosol] + 1.8643e-05 prot_Q9H4A4 [extracellular] => leukotriene B4 [cytosol]. (No2), encoded by RNPEP.
- leukotriene C4 => pmet_HMR_1084 in the extracellular. (arm), encoded by GGT5 or GGT1 or GGT7.
- 2.4155e-07 prot_P36269 + pmet_HMR_1084 => 5-L-gamma-glutamyl + LTD4 in the extracellular. (No1), encoded by GGT5.
- H2O + LTD4 + 1.9841e-07 prot_P16444 => glycine + leukotriene E4 in the extracellular. (No1), encoded by DPEP1.
- 2.4155e-07 prot_P19440 + pmet_HMR_1084 => 5-L-gamma-glutamyl + LTD4 in the extracellular. (No2), encoded by GGT1.
- 2.4155e-07 prot_Q9UJ14 + pmet_HMR_1084 => 5-L-gamma-glutamyl + LTD4 in the extracellular. (No3), encoded by GGT7.
- leukotriene B4 + NAD+ => pmet_HMR_1101 in the mitochondria. (arm), encoded by DHRS4 or CBR1.
- 1.1292e-06 prot_Q9BTZ2 [extracellular] + pmet_HMR_1101 [mitochondria] => 12-keto-LTB4 [mitochondria] + H+ [mitochondria] + NADH [mitochondria]. (No1), encoded by DHRS4.
- 12-keto-LTB4 + GSH => pmet_HMR_1120 in the mitochondria. (arm), encoded by MGST1 or GSTO2 or MGST2 or GSTZ1 or GSTM1 or GSTM3 or MGST3 or GSTO1 or GSTM4 or GSTA4 or GSTT1 or GSTK1 or GSTM2 or GSTA1 or GSTA2.
- 2.0276e-07 prot_P10620 [extracellular] + pmet_HMR_1120 [mitochondria] => 12-oxo-c-LTB3 [mitochondria]. (No1), encoded by MGST1.
- 12-oxo-c-LTB3 => pmet_HMR_1120_REV in the mitochondria. (reversible) (arm), encoded by MGST1 or GSTO2 or MGST2 or GSTZ1 or GSTM1 or GSTM3 or MGST3 or GSTO1 or GSTM4 or GSTA4 or GSTT1 or GSTK1 or GSTM2 or GSTA1 or GSTA2.
- 2.8935e-08 prot_P10620 [extracellular] + pmet_HMR_1120_REV [mitochondria] => 12-keto-LTB4 [mitochondria] + GSH [mitochondria]. (reversible) (No1), encoded by MGST1.
- 12-keto-LTB4 + H+ + NADH => pmet_HMR_1229 in the mitochondria. (arm), encoded by PTGR1 or HSD17B12.
- 3.7037e-06 prot_Q14914 [extracellular] + pmet_HMR_1229 [mitochondria] => 10,11-dihydro-12-oxo-LTB4 [mitochondria] + NAD+ [mitochondria]. (No1), encoded by PTGR1.
- 10,11-dihydro-12-oxo-LTB4 + H+ + NADPH => pmet_HMR_1232 in the mitochondria. (arm), encoded by DHRS4 or CBR1.
- 1.5518e-06 prot_Q9BTZ2 [extracellular] + pmet_HMR_1232 [mitochondria] => 10,11-dihydro-LTB4 [mitochondria] + NADP+ [mitochondria]. (No1), encoded by DHRS4.
- 10,11-dihydro-LTB4 + ATP + CoA => pmet_HMR_1264_REV in the mitochondria. (reversible) (arm), encoded by ACSL4 or ACSL3 or SLC27A2 or ACSL1 or ACSL6 or ACSL5.